One subsystem of AGORA2 Escherichia coli TA206, a genome-scale metabolic model of Escherichia coli TA206, version 2.01: 3 reactions and 8 genes.

1. Superoxide Dismutase, EC 1.15.1.1
   2 H+ + 2 superoxide → Hydrogen peroxide + O2  (cytosol)
   Genes: ECKG_RS03895 or ECKG_RS16785 or ECKG_RS16835

2. hydrogen peroxide reductase (thioredoxin), EC 1.11.1.7
   Hydrogen peroxide + Reduced thioredoxin → 2 H2O + Oxidized thioredoxin  (cytosol)
   Genes: ECKG_RS05335 or ECKG_RS09885

3. Hydrogen-Peroxide:Hydrogen-Peroxide Oxidoreductase Ec:1.11.1.6
   2 Hydrogen peroxide → 2 H2O + O2  (cytosol)
   Genes: ECKG_RS16175 or ECKG_RS13065 or ECKG_RS03700

Genes: ECKG_RS03895, ECKG_RS16785, ECKG_RS16835, ECKG_RS05335, ECKG_RS09885, ECKG_RS16175, ECKG_RS13065, ECKG_RS03700

Subsystem: ROS detoxification